Propanoate metabolism in Agrobacterium tumefaciens str Cherry 2E 2 2
Subsystem of AGORA2 Agrobacterium tumefaciens str Cherry 2E 2 2, a genome-scale metabolic model of Agrobacterium tumefaciens str Cherry 2E 2 2, version 2.01. It holds 5 reactions and 9 genes.

- Acetoacetate + ATP + Coenzyme A => Acetoacetyl-CoA + AMP + Diphosphate in the cytosol. Acetoacetyl Coenzyme A:Acetate Coa-Transferase (EC 6.2.1.16), encoded by H009_RS15035 or ((H009_RS25215 or H009_RS02920 or H009_RS04735) and unknown gene). Rhea 16120; KEGG R01357; MetaNetX MNXR95136.
- ATP + Coenzyme A + Propionate => ADP + hydrogenphosphate + Propanoyl-CoA in the cytosol. Acetate Coenzyme A Ligase (ADP-Forming) (EC 6.2.1.13), encoded by unknown gene and H009_RS04535. MetaNetX MNXR95221.
- ATP + Bicarbonate + Propanoyl-CoA => ADP + proton + (S)-methylmalonyl-CoA(5-) + hydrogenphosphate in the cytosol. Propionyl-CoA carboxylase (EC 6.4.1.3), encoded by H009_RS07320 or H009_RS07295. MetaNetX MNXR83988.
- (R)-methylmalonyl-CoA(5-) <=> (S)-methylmalonyl-CoA(5-) in the cytosol. methylmalonyl-CoA epimerase (EC 5.1.99.1), encoded by H009_RS07330. MetaNetX MNXR83385.
- Succinyl-CoA <=> (R)-methylmalonyl-CoA(5-) in the cytosol. Methylmalonyl-CoA mutase (EC 5.4.99.2), encoded by H009_RS07325. MetaNetX MNXR3604.

Genes: H009_RS15035, H009_RS25215, H009_RS02920, H009_RS04735, H009_RS04535, H009_RS07330, H009_RS07325, H009_RS07320, H009_RS07295